Cardiolipin Biosynthesis CL(a-15:0/21:0/22:0/23:0) (SMP0338865)

Organism: Mus musculus
Category: Metabolite Pathway / Metabolic

Reactions among these elements:
1. Dihydroxyacetone phosphate + NADH => Glycerol 3-phosphate + NAD; enzyme: Glycerol-3-phosphate dehydrogenase [NAD(+)], cytoplasmic (Gpd1)

Proteins:
Glycerol-3-phosphate dehydrogenase [NAD(+)], cytoplasmic (Gpd1, P13707); Glycerol-3-phosphate dehydrogenase [NAD(+)], cytoplasmic (Gpd1, Q5DTS5); 1-Acyl-sn-glycerol-3-phosphate acyltransferase epsilon (Agpat5, Q9D1E8); 1-acyl-sn-glycerol-3-phosphate acyltransferase epsilon (Agpat5, Q8CGN6); Phosphatidate cytidylyltransferase 2 (Cds2, Q99L43); Phosphatidate cytidylyltransferase 2 (Cds2, Q6NSU1); CDP-diacylglycerol--glycerol-3-phosphate 3-phosphatidyltransferase, mitochondrial (Pgs1, Q8BHF7); CDP-diacylglycerol--glycerol-3-phosphate 3-phosphatidyltransferase, mitochondrial (Pgs1, Q8R4R7); Phosphatidylglycerophosphatase and protein-tyrosine phosphatase 1 (Ptpmt1, Q66GT5); Phosphatidylglycerophosphatase and protein-tyrosine phosphatase 1 (Ptpmt1, Q9D622); Glycerol-3-phosphate acyltransferase; Cardiolipin synthase

Genes in the diagram:
Gpam, Crls1

Metabolites:
Anteisopentadecanoyl-CoA; Coenzyme A; Cytidine monophosphate; Cytidine triphosphate; Dihydroxyacetone phosphate; Glycerol 3-phosphate; Heneicosanoyl-CoA; Hydrogen Ion; NAD; NADH; PG(16:0/16:0); Phosphate; Pyrophosphate; Water

Description:
Cardiolipin (CL) is an important component of the inner mitochondrial membrane where it constitutes about 20% of the total lipid composition. It is essential for the optimal function of numerous enzymes that are involved in mitochondrial energy metabolism (Wikipedia). Cardiolipin biosynthesis occurs mainly in the mitochondria, but there also exists an alternative synthesis route for CDP-diacylglycerol that takes place in the endoplasmic reticulum. This second route may supplement this pathway. All membrane-localized enzymes are coloured dark green in the image. First, dihydroxyacetone phosphate (or glycerone phosphate) from glycolysis is used by the cytosolic enzyme glycerol-3-phosphate dehydrogenase [NAD(+)] to synthesize sn-glycerol 3-phosphate. Second, the mitochondrial outer membrane enzyme glycerol-3-phosphate acyltransferase esterifies an acyl-group to the sn-1 position of sn-glycerol 3-phosphate to form 1-acyl-sn-glycerol 3-phosphate (lysophosphatidic acid or LPA). Third, the enzyme 1-acyl-sn-glycerol-3-phosphate acyltransferase converts LPA into phosphatidic acid (PA or 1,2-diacyl-sn-glycerol 3-phosphate) by esterifying an acyl-group to the sn-2 position of the glycerol backbone. PA is then transferred to the inner mitochondrial membrane to continue cardiolipin synthesis. Fourth, magnesium-dependent phosphatidate cytidylyltransferase catalyzes the conversion of PA into CDP-diacylglycerol. Fifth, CDP-diacylglycerol--glycerol-3-phosphate 3-phosphatidyltransferase synthesizes phosphatidylglycerophosphate (PGP). Sixth, phosphatidylglycerophosphatase and protein-tyrosine phosphatase dephosphorylates PGP to form phosphatidylglycerol (PG). Last, cardiolipin synthase catalyzes the synthesis of cardiolipin by transferring a phosphatidyl group from a second CDP-diacylglycerol to PG. It requires a divalent metal cation cofactor.

References:
PMID 3027100, PMID 3755721, PMID 3015943, PMID 1721057, PMID 16682971, PMID 16141072